# Exopolysaccharide biosynthesis - Francisella philomiragia O#319-036
KEGG pathway fpm00543
Organism: Francisella philomiragia O#319-036 (Prokaryotes > Bacteria > other Gammaproteobacteria > Francisella)
Projected from a reference pathway through KEGG orthologs, so not all of it need apply to this organism.
Class: Metabolism > Glycan biosynthesis and metabolism

Extracellular polysaccharides or exopolysaccharides (EPS) are diverse macromolecules synthesized by microorganisms and secreted into the surrounding environment. Major parts of biofilms for bacterial communities are formed by exopolysaccharides, such as colonic acid, alginate, Psl polysaccharide, poly-N-acetyl-glucosamine and vibrio polysaccharide. Other examples of EPSs include amylovoran and stewartan in plant-pathogenic bacteria, as well as industrially used xanthan.

Genes
LA56_1572: hexapeptide repeat of succinyl-transferase family protein [K00640; EC 2.3.1.30]
LA56_933: acyltransferase family protein [K16568]
